Starch and sucrose metabolism in Eucalyptus grandis
Subsystem of Eucalyptus_grandis_SEED_model (dengxiao01/model_contorl), a genome-scale metabolic model of Eucalyptus grandis. It holds 10 reactions and 30 genes.
The model file names no subsystems; reactions are grouped by the subsystem or pathway that their identifiers have in BiGG, VMH, KEGG or MetaCyc, so a group may be only a fragment of its pathway.

1. UDP D glucuronate carboxy lyase UDP D xylose forming, EC 4.1.1.35
   H+ + UDPglucuronate -> CO2 + UDP-xylose  (cytosol_0)
   Genes: Eucgr.J00040.1 or Eucgr.H03936.1 or Eucgr.J00413.1 or Eucgr.B03902.1 or Eucgr.G02921.1 or Eucgr.H01112.1 or Eucgr.A01221.1

2. sucrose alpha glucohydrolase d0, EC 3.2.1.20, 3.2.1.26, 3.2.1.48
   H2O + Sucrose -> ALPHA-D-GLUCOSE + FRUCTOSE  (stroma_0)
   Genes: Eucgr.J00457.1 or Eucgr.G02704.1 or Eucgr.F02588.1 or Eucgr.H03308.1 or Eucgr.G01751.1 or Eucgr.F01661.1 or Eucgr.B03984.1

3. ATP:D-fructose 6-phosphotransferase, EC 2.7.1.1, 2.7.1.4
   ATP + FRUCTOSE -> ADP + H+ + 6-O-phosphonato-beta-D-fructofuranose  (stroma_0)
   Genes: Eucgr.A02851.1 or Eucgr.A00095.1 or Eucgr.K00187.1 or Eucgr.F02835.1 or Eucgr.A02848.1

4. sucrose alpha glucohydrolase m0, EC 3.2.1.20, 3.2.1.26, 3.2.1.48
   H2O + Sucrose -> ALPHA-D-GLUCOSE + FRUCTOSE  (mitochondria_0)
   Genes: Eucgr.J00457.1 or Eucgr.G02704.1 or Eucgr.F02588.1 or Eucgr.H03308.1 or Eucgr.G01751.1 or Eucgr.F01661.1 or Eucgr.B03984.1

5. ATP:D-fructose 6-phosphotransferase, EC 2.7.1.1, 2.7.1.4
   ATP + FRUCTOSE -> ADP + H+ + 6-O-phosphonato-beta-D-fructofuranose  (mitochondria_0)
   Genes: Eucgr.C03728.1 or Eucgr.C00569.1 or Eucgr.J00734.1 or Eucgr.C00983.1 or Eucgr.C00559.1

6. sucrose alpha glucohydrolase n0, EC 3.2.1.20, 3.2.1.26, 3.2.1.48
   H2O + Sucrose -> ALPHA-D-GLUCOSE + FRUCTOSE  (nucleus_0)
   Genes: Eucgr.J00457.1 or Eucgr.G02704.1 or Eucgr.F02588.1 or Eucgr.H03308.1 or Eucgr.G01751.1 or Eucgr.F01661.1 or Eucgr.B03984.1

7. sucrose 6F phosphate phosphohydrolase, EC 3.1.3.24
   H2O + 6-Phosphosucrose <-> Phosphate + Sucrose  (cytosol_0)
   Genes: Eucgr.A02547.1

8. sucrose alpha glucohydrolase, EC 3.2.1.20, 3.2.1.26, 3.2.1.48
   H2O + Sucrose -> ALPHA-D-GLUCOSE + FRUCTOSE  (cytosol_0)
   Genes: Eucgr.J00457.1 or Eucgr.G02704.1 or Eucgr.F02588.1 or Eucgr.H03308.1 or Eucgr.G01751.1 or Eucgr.F01661.1 or Eucgr.B03984.1

9. ATP:D-fructose 6-phosphotransferase, EC 2.7.1.1, 2.7.1.4
   ATP + FRUCTOSE -> ADP + H+ + 6-O-phosphonato-beta-D-fructofuranose  (cytosol_0)
   Genes: Eucgr.A02851.1 or Eucgr.A00095.1 or Eucgr.K00187.1 or Eucgr.F02835.1 or Eucgr.A02848.1

10. UDP glucose D fructose 6 phosphate 2 alpha D glucosyltransferase, EC 2.4.1.14
   UDP-glucose + 6-O-phosphonato-beta-D-fructofuranose <-> UDP + 6-Phosphosucrose  (cytosol_0)
   Genes: Eucgr.E03528.1 or Eucgr.H00041.1 or Eucgr.E03524.1 or Eucgr.C01715.1 or Eucgr.F02931.1